One subsystem of AGORA2 Enterococcus faecalis 12030, a genome-scale metabolic model of Enterococcus faecalis 12030, version 2.01: 3 reactions.

- 2 H2O + Kestose (2 fru, 1 glc inulin-type fructo-oligosaccharide) → 2 D-Fructose + D-glucose in the extracellular space. Beta-2-1 fructan degradation, extracellular (EC 3.2.1.65), no gene assigned.
- 4 H2O + Kestopentaose (4 fru, 1 glc inulin-type fructo-oligosaccharide) → 4 D-Fructose + D-glucose in the extracellular space. Beta-2-1 fructan degradation, extracellular (EC 3.2.1.65), no gene assigned.
- 3 H2O + Kestotetraose (3 fru, 1 glc inulin-type fructo-oligosaccharide) → 3 D-Fructose + D-glucose in the extracellular space. Beta-2-1 fructan degradation, extracellular (EC 3.2.1.65), no gene assigned.

Subsystem: Plant polysaccharide degradation